A KEGG organism pathway
Organism: Staphylococcus debuckii (Prokaryotes > Bacteria > Bacilli > Staphylococcus)
Derived from the reference map by orthology, which does not show that the pathway is active here.

Reaction sequence 1
Step 1: ADP => dADP. dADP + Thioredoxin disulfide + H2O <=> Thioredoxin + ADP (R02017, EC 1.17.4.1). Catalysed by ribonucleoside-diphosphate reductase alpha chain: nrdE (CNQ82_03580); ribonucleoside-diphosphate reductase beta chain: nrdF (CNQ82_03585).
Step 2: dADP <=> dATP. ATP + dADP <=> ADP + dATP (R01137, EC 2.7.4.6). Catalysed by nucleoside-diphosphate kinase: CNQ82_07345.
Step 3: New starting compound: GDP => dGDP. dGDP + Thioredoxin disulfide + H2O <=> GDP + Thioredoxin (R02019, EC 1.17.4.1). Catalysed by ribonucleoside-diphosphate reductase alpha chain: nrdE; ribonucleoside-diphosphate reductase beta chain: nrdF.
Step 4: dGDP <=> dGTP. ATP + dGDP <=> ADP + dGTP (R01857, EC 2.7.4.6). Catalysed by nucleoside-diphosphate kinase: CNQ82_07345.
Step 5: New starting compound: CDP => dCDP. dCDP + Thioredoxin disulfide + H2O <=> Thioredoxin + CDP (R02024, EC 1.17.4.1). Catalysed by ribonucleoside-diphosphate reductase alpha chain: nrdE; ribonucleoside-diphosphate reductase beta chain: nrdF.
Step 6: dCDP <=> dCTP. ATP + dCDP <=> ADP + dCTP (R02326, EC 2.7.4.6). Catalysed by nucleoside-diphosphate kinase: CNQ82_07345.
Step 7: New starting compound: UDP <=> dUDP. dUDP + Thioredoxin disulfide + H2O <=> Thioredoxin + UDP (R02018, EC 1.17.4.1). Catalysed by ribonucleoside-diphosphate reductase alpha chain: nrdE; ribonucleoside-diphosphate reductase beta chain: nrdF.
Step 8: dUDP <=> dUTP. ATP + dUDP <=> ADP + dUTP (R02331, EC 2.7.4.6). Catalysed by nucleoside-diphosphate kinase: CNQ82_07345.

Reaction sequence 2
Step 1: IMP => Xanthosine 5'-phosphate. IMP + NAD+ + H2O <=> Xanthosine 5'-phosphate + NADH + H+ (R01130, EC 1.1.1.205). Catalysed by IMP dehydrogenase: guaB (CNQ82_00790).
Step 2: Xanthosine 5'-phosphate => GMP. ATP + Xanthosine 5'-phosphate + Ammonia <=> AMP + Diphosphate + GMP (R01230, EC 6.3.5.2). Catalysed by GMP synthase (glutamine-hydrolysing): CNQ82_00785. Alternatively: ATP + Xanthosine 5'-phosphate + L-Glutamine + H2O <=> AMP + Diphosphate + GMP + L-Glutamate (R01231, EC 6.3.5.2). Catalysed by GMP synthase (glutamine-hydrolysing): CNQ82_00785.
Step 3: GMP <=> GDP. ATP + GMP <=> ADP + GDP (R00332, EC 2.7.4.8). Catalysed by guanylate kinase: CNQ82_06000.
Step 4: GDP <=> GTP. ATP + GDP <=> ADP + GTP (R00330, EC 2.7.4.6). Catalysed by nucleoside-diphosphate kinase: CNQ82_07345.

Reaction sequence 3
Step 1: UMP <=> UDP. ATP + UMP <=> ADP + UDP (R00158, EC 2.7.4.22). Catalysed by uridylate kinase: CNQ82_06320.
Step 2: UDP <=> UTP. ATP + UDP <=> ADP + UTP (R00156, EC 2.7.4.6). Catalysed by nucleoside-diphosphate kinase: CNQ82_07345.
Step 3: UTP => CTP. ATP + UTP + Ammonia <=> ADP + Orthophosphate + CTP (R00571, EC 6.3.4.2). Catalysed by CTP synthase: CNQ82_10070. Alternatively: ATP + UTP + L-Glutamine + H2O <=> ADP + Orthophosphate + CTP + L-Glutamate (R00573, EC 6.3.4.2). Catalysed by CTP synthase: CNQ82_10070.
Step 4: CTP <=> CDP. ATP + CDP <=> ADP + CTP (R00570, EC 2.7.4.6). Catalysed by nucleoside-diphosphate kinase: CNQ82_07345.

Reaction sequence 4
Step 1: IMP => N6-(1,2-Dicarboxyethyl)-AMP. GTP + IMP + L-Aspartate <=> GDP + Orthophosphate + N6-(1,2-Dicarboxyethyl)-AMP (R01135, EC 6.3.4.4). Catalysed by adenylosuccinate synthase: CNQ82_01095.
Step 2: N6-(1,2-Dicarboxyethyl)-AMP => AMP. N6-(1,2-Dicarboxyethyl)-AMP <=> Fumarate + AMP (R01083, EC 4.3.2.2). Catalysed by adenylosuccinate lyase: purB (CNQ82_09380).
Step 3: AMP <=> ADP. ATP + AMP <=> 2 ADP (R00127, EC 2.7.4.3). Catalysed by adenylate kinase: CNQ82_10575.
Step 4: ADP <=> ATP. ATP + NDP <=> ADP + Nucleoside triphosphate (R00331, EC 2.7.4.6). Catalysed by nucleoside-diphosphate kinase: CNQ82_07345.

Reaction sequence 5 (genes listed for only part of it)
Step 1: UDP <=> dUDP. Reaction R02018 (nrdE, nrdF), as in step 7 of reaction sequence 1.
Step 2: dUDP <=> dUTP. Reaction R02331 (CNQ82_07345), as in step 8 of reaction sequence 1.
Step 3: dUTP => dUMP. Reaction R02100. No gene is listed for this step.
Step 4: dUMP => dTMP. dUMP + 5,10-Methylenetetrahydrofolate <=> Dihydrofolate + dTMP (R02101, EC 2.1.1.45). Catalysed by thymidylate synthase: CNQ82_07185.
Step 5: dTMP => dTDP. ATP + dTMP <=> ADP + dTDP (R02094, EC 2.7.4.9). Catalysed by dTMP kinase: CNQ82_00465.
Step 6: dTDP <=> dTTP. ATP + dTDP <=> ADP + dTTP (R02093, EC 2.7.4.6). Catalysed by nucleoside-diphosphate kinase: CNQ82_07345.

Further reactions
  Adenosine => Inosine. Adenosine + H2O <=> Inosine + Ammonia (R01560, EC 3.5.4.4). Catalysed by purine-nucleoside/S-methyl-5'-thioadenosine phosphorylase / adenosine deaminase: pgeF (CNQ82_05830).
  Inosine <=> Hypoxanthine. Inosine + Orthophosphate <=> Hypoxanthine + alpha-D-Ribose 1-phosphate (R01863, EC 2.4.2.1). Catalysed by purine-nucleoside phosphorylase: deoD (CNQ82_10125); purine-nucleoside/S-methyl-5'-thioadenosine phosphorylase / adenosine deaminase: pgeF.
  Guanosine <=> Guanine. Guanosine + Orthophosphate <=> Guanine + alpha-D-Ribose 1-phosphate (R02147, EC 2.4.2.1). Catalysed by purine-nucleoside phosphorylase: deoD; purine-nucleoside/S-methyl-5'-thioadenosine phosphorylase / adenosine deaminase: pgeF.
  Adenine <=> AMP. AMP + Diphosphate <=> Adenine + 5-Phospho-alpha-D-ribose 1-diphosphate (R00190, EC 2.4.2.7). Catalysed by adenine phosphoribosyltransferase: CNQ82_08060.
  Hypoxanthine => IMP. IMP + Diphosphate <=> Hypoxanthine + 5-Phospho-alpha-D-ribose 1-diphosphate (R01132, EC 2.4.2.8). Catalysed by hypoxanthine phosphoribosyltransferase: hpt (CNQ82_00280).
  GMP => IMP. IMP + Ammonia + NADP+ <=> GMP + NADPH + H+ (R01134, EC 1.7.1.7). Catalysed by GMP reductase: guaC (CNQ82_06730).
  Deoxyguanosine => dGMP. ATP + Deoxyguanosine <=> ADP + dGMP (R01967, EC 2.7.1.113). Catalysed by deoxyguanosine kinase: CNQ82_12875.
  Deoxyguanosine <=> Guanine. Deoxyguanosine + Orthophosphate <=> Guanine + 2-Deoxy-D-ribose 1-phosphate (R01969, EC 2.4.2.1). Catalysed by purine-nucleoside phosphorylase: deoD.
  Guanine => GMP. GMP + Diphosphate <=> Guanine + 5-Phospho-alpha-D-ribose 1-diphosphate (R01229, EC 2.4.2.22, 2.4.2.8). Catalysed by hypoxanthine phosphoribosyltransferase: hpt; xanthine phosphoribosyltransferase: xpt (CNQ82_00800).
  dGMP <=> dGDP. ATP + dGMP <=> ADP + dGDP (R02090, EC 2.7.4.8). Catalysed by guanylate kinase: CNQ82_06000.
  Uracil => UMP. UMP + Diphosphate <=> Uracil + 5-Phospho-alpha-D-ribose 1-diphosphate (R00966, EC 2.4.2.9). Catalysed by uracil phosphoribosyltransferase: CNQ82_09995; pyrimidine operon attenuation protein / uracil phosphoribosyltransferase: pyrR (CNQ82_05885).
  Uridine => UMP. ATP + Uridine <=> ADP + UMP (R00964, EC 2.7.1.48). Catalysed by uridine kinase: CNQ82_07945.
  Uridine => UMP. GTP + Uridine <=> GDP + UMP (R00968, EC 2.7.1.48). Catalysed by uridine kinase: CNQ82_07945.
  Uridine <=> Uracil. Uridine + Orthophosphate <=> Uracil + alpha-D-Ribose 1-phosphate (R01876, EC 2.4.2.2). Catalysed by pyrimidine-nucleoside phosphorylase: CNQ82_12040.
  Cytidine => CMP. ATP + Cytidine <=> ADP + CMP (R00513, EC 2.7.1.48). Catalysed by uridine kinase: CNQ82_07945.
  CMP <=> CDP. ATP + CMP <=> ADP + CDP (R00512, EC 2.7.4.25). Catalysed by CMP/dCMP kinase: CNQ82_07385.
  Cytidine => CMP. GTP + Cytidine <=> GDP + CMP (R00517, EC 2.7.1.48). Catalysed by uridine kinase: CNQ82_07945.
  Cytidine => Uridine. Cytidine + H2O <=> Uridine + Ammonia (R01878, EC 3.5.4.5). Catalysed by cytidine deaminase: cdd (CNQ82_07785).
  Cytidine <=> Cytosine. Cytidine + Orthophosphate <=> Cytosine + alpha-D-Ribose 1-phosphate (R02296, EC 2.4.2.2). Catalysed by pyrimidine-nucleoside phosphorylase: CNQ82_12040.
  dCMP => dUMP. dCMP + H2O <=> dUMP + Ammonia (R01663, EC 3.5.4.12). Catalysed by dCMP deaminase: CNQ82_07885.
  dUMP => dUDP. ATP + dUMP <=> ADP + dUDP (R02098, EC 2.7.4.9). Catalysed by dTMP kinase: CNQ82_00465.
  Deoxyuridine => dUMP. ATP + Deoxyuridine <=> ADP + dUMP (R02099, EC 2.7.1.21). Catalysed by thymidine kinase: CNQ82_10030.
  Deoxycytidine => dCMP. ATP + Deoxycytidine <=> ADP + dCMP (R01666, EC 2.7.1.74). Catalysed by deoxyadenosine/deoxycytidine kinase: CNQ82_12880.
  dCMP <=> dCDP. ATP + dCMP <=> ADP + dCDP (R01665, EC 2.7.4.25). Catalysed by CMP/dCMP kinase: CNQ82_07385.
  Deoxycytidine => Deoxyuridine. Deoxycytidine + H2O <=> Deoxyuridine + Ammonia (R02485, EC 3.5.4.5). Catalysed by cytidine deaminase: cdd.
  Thymidine => dTMP. ATP + Thymidine <=> ADP + dTMP (R01567, EC 2.7.1.21). Catalysed by thymidine kinase: CNQ82_10030.
  Thymidine <=> Thymine. Thymidine + Orthophosphate <=> Thymine + 2-Deoxy-D-ribose 1-phosphate (R01570, EC 2.4.2.2). Catalysed by pyrimidine-nucleoside phosphorylase: CNQ82_12040.
  Adenosine <=> Adenine. Adenosine + Orthophosphate <=> Adenine + alpha-D-Ribose 1-phosphate (R01561, EC 2.4.2.1). Catalysed by purine-nucleoside phosphorylase: deoD; purine-nucleoside/S-methyl-5'-thioadenosine phosphorylase / adenosine deaminase: pgeF.
  Xanthine => Xanthosine 5'-phosphate. Xanthosine 5'-phosphate + Diphosphate <=> Xanthine + 5-Phospho-alpha-D-ribose 1-diphosphate (R02142, EC 2.4.2.22, 2.4.2.8). Catalysed by hypoxanthine phosphoribosyltransferase: hpt; xanthine phosphoribosyltransferase: xpt.
  Xanthosine <=> Xanthine. Xanthosine + Orthophosphate <=> Xanthine + alpha-D-Ribose 1-phosphate (R02297, EC 2.4.2.1). Catalysed by purine-nucleoside phosphorylase: deoD.
  ATP => dATP. ATP + Formate <=> dATP + CO2 + H2O (R11634, EC 1.1.98.6). Catalysed by ribonucleoside-triphosphate reductase (formate): CNQ82_11220.
  GTP => dGTP. GTP + Formate <=> dGTP + CO2 + H2O (R11633, EC 1.1.98.6). Catalysed by ribonucleoside-triphosphate reductase (formate): CNQ82_11220.
  UTP => dUTP. UTP + Formate <=> dUTP + CO2 + H2O (R11635, EC 1.1.98.6). Catalysed by ribonucleoside-triphosphate reductase (formate): CNQ82_11220.
  CTP => dCTP. CTP + Formate <=> dCTP + CO2 + H2O (R11636, EC 1.1.98.6). Catalysed by ribonucleoside-triphosphate reductase (formate): CNQ82_11220.
  XTP => Xanthosine 5'-phosphate. XTP + H2O <=> Xanthosine 5'-phosphate + Diphosphate (R02720, EC 3.6.1.66). Catalysed by XTP/dITP diphosphohydrolase: CNQ82_05585.
  dIDP <=> dITP. ATP + dIDP <=> ADP + dITP (R03530, EC 2.7.4.6). Catalysed by nucleoside-diphosphate kinase: CNQ82_07345.
  dITP => 2'-Deoxyinosine 5'-phosphate. dITP + H2O <=> 2'-Deoxyinosine 5'-phosphate + Diphosphate (R03531, EC 3.6.1.66). Catalysed by XTP/dITP diphosphohydrolase: CNQ82_05585.
  Deoxyinosine <=> Hypoxanthine. Deoxyinosine + Orthophosphate <=> Hypoxanthine + 2-Deoxy-D-ribose 1-phosphate (R02748, EC 2.4.2.1). Catalysed by purine-nucleoside phosphorylase: deoD.
  IDP <=> ITP. ATP + IDP <=> ADP + ITP (R00722, EC 2.7.4.6). Catalysed by nucleoside-diphosphate kinase: CNQ82_07345.
  dAMP <=> dADP. ATP + dAMP <=> ADP + dADP (R01547, EC 2.7.4.3). Catalysed by adenylate kinase: CNQ82_10575.
  Deoxyadenosine => dAMP. ATP + Deoxyadenosine <=> ADP + dAMP (R02089, EC 2.7.1.76). Catalysed by deoxyadenosine/deoxycytidine kinase: CNQ82_12880.
  Deoxyadenosine <=> Adenine. Deoxyadenosine + Orthophosphate <=> Adenine + 2-Deoxy-D-ribose 1-phosphate (R02557, EC 2.4.2.1). Catalysed by purine-nucleoside phosphorylase: deoD.

The pathway described above: Nucleotide metabolism - Staphylococcus debuckii
KEGG pathway sdb01232
Class: Pathway map

Modules complete in this genome
  Adenine ribonucleotide biosynthesis, IMP => ADP,ATP (M00049)
  Guanine ribonucleotide biosynthesis, IMP => GDP,GTP (M00050)
  Pyrimidine ribonucleotide biosynthesis, UMP => UDP/UTP,CDP/CTP (M00052)
  Deoxyribonucleotide biosynthesis, ADP/GDP/CDP/UDP => dATP/dGTP/dCTP/dUTP (M00053)
